Riboflavin metabolism in Gemmiger formicilis (metagenomic species pangenome msp_0374)
Subsystem of Gut microbiome atlas model msp_0374, a genome-scale metabolic model of Gemmiger formicilis (metagenomic species pangenome msp_0374). It holds 7 reactions.
The model file names no subsystems; reactions are grouped by the subsystem or pathway that their identifiers have in BiGG, VMH, KEGG or MetaCyc, so a group may be only a fragment of its pathway.

reaction | equation | compartment | EC | gene rule | PMID
rxn00300: GTP 7,8-8,9-dihydrolase (pyrophosphate-forming) | 3 H2O + GTP -> PPi + Formate + H+ + 2,5-Diamino-6-(5'-phosphoribosylamino)-4-pyrimidineone | cytosol | 3.5.4.25 | - | -
rxn05039: pyrimidine phosphatase | H2O + 5-Amino-6--5-phosphoribitylaminouracil -> Phosphate + H+ + 4--1-D-Ribitylamino-5-aminouracil | cytosol | 3.1.3.- | - | -
rxn05040: 3,4-Dihydroxy-2-butanone 4-phosphate synthase | D-Ribulose5-phosphate -> Formate + H+ + 3-4-dihydroxy-2-butanone4-phosphate | cytosol | 4.1.99.12 | - | -
rxn00121: FAD nucleotidohydrolase | AMP + FMN -> H2O + FAD | cytosol | 3.6.1.9, 3.6.1.18 | - | -
rxn00122: ATP:FMN adenylyltransferase | ATP + FMN -> PPi + FAD | cytosol | 2.7.7.2 | - | -
rxn00391: Riboflavin-5-phosphate phosphohydrolase (acid optimum) | H2O + FMN -> Phosphate + H+ + Riboflavin | cytosol | 3.1.3.2 | - | -
rxn00392: ATP:riboflavin 5'-phosphotransferase | ATP + Riboflavin -> ADP + FMN | cytosol | 2.7.1.26 | - | -